photorespiration in Arabidopsis thaliana
Subsystem of Model Exported from COBRA Toolbox (emilpaulitz/PCM), a genome-scale metabolic model of Arabidopsis thaliana. It holds 8 reactions and 16 genes.

- NAD+ + Malate <-> NADH + Oxaloacetate + H+, proton in the chloroplast. (S)-malate:NAD+ oxidoreductase (EC 1.1.1.37), encoded by LOC103703073 or LOC103716396 or LOC103718807 or lcl_NC_052399.1_prot_XP_008806009.2_832.
- NAD+ + (R)-N6-dihydrolipoyl-L-lysyl-(protein) <-> NADH + H+, proton + (R)-N6-lipoyl-L-lysyl-[protein] in the chloroplast. dihydrolipoylprotein:NAD+ oxidoreductase (EC 1.8.1.4), encoded by AT1G11860 and (lcl_NC_052392.1_prot_XP_008812961.1_50 or lcl_NC_052403.1_prot_XP_008777330.1_1177) and GDCH and (lcl_NC_052395.1_prot_XP_008797766.2_61 or lcl_NC_052402.1_prot_XP_008808050.2_406).
- H2O, water + Glycine + 5,10-Methylenetetrahydrofolate <-> Serine + 5,6,7,8-Tetrahydrofolate in the chloroplast. 5,10-Methylenetetrahydrofolate:glycine hydroxymethyltransferase (EC 2.1.2.1), no gene assigned.
- Glycerate [chloroplast] <-> D-glycerate [cytosol] + photorespiration exchange constraint [chloroplast]. glycerate transporter, no gene assigned.
- Glycolate [chloroplast] <-> Glycolate [cytosol] + photorespiration exchange constraint [chloroplast]. glycolate transporter, no gene assigned.
- Adenosine 5-triphosphate + Glycerate -> Adenosine 5-diphosphate + H+, proton + 3-Phosphoglycerate in the chloroplast. GCEA kinase (EC 2.7.1.31), no gene assigned.
- O2, oxygen + Ribulose 1,5-bisphosphate + 3 rubisco carboxylation/oxygenation constraint -> 2 H+, proton + 3-Phosphoglycerate + 2-Phosphoglycolate in the chloroplast. RuBisCO (EC 4.1.1.39), encoded by (rbcL_GeneID:8890518_ribulose and RBCS1A) or (rbcL_GeneID:8890518_ribulose and RBCS3B) or (rbcL_GeneID:8890518_ribulose and RBCS2B) or (rbcL_GeneID:8890518_ribulose and RBCS1B).
- H2O, water + 2-Phosphoglycolate -> Orthophosphate + Glycolate in the chloroplast. 2-phosphoglycolate phosphohydrolase (EC 3.1.3.18), encoded by lcl_NC_052405.1_prot_XP_008804176.3_1541.

Genes: LOC103703073, LOC103716396, LOC103718807, lcl_NC_052399.1_prot_XP_008806009.2_832, lcl_NC_052405.1_prot_XP_008804176.3_1541, AT1G11860, lcl_NC_052392.1_prot_XP_008812961.1_50, lcl_NC_052403.1_prot_XP_008777330.1_1177, GDCH, lcl_NC_052395.1_prot_XP_008797766.2_61, lcl_NC_052402.1_prot_XP_008808050.2_406, rbcL_GeneID:8890518_ribulose, RBCS1A, RBCS3B, RBCS2B, RBCS1B